Vitamin B6 metabolism in an organism or community that the file does not name
Subsystem of . (ModelSEED/MicrobiomeNotebooks), a genome-scale metabolic model of an organism or community that the file does not name. It holds 10 reactions and 8 genes.
The model file names no subsystems; reactions are grouped by the subsystem or pathway that their identifiers have in BiGG, VMH, KEGG or MetaCyc, so a group may be only a fragment of its pathway.

1. pyridoxine 5'-phosphate synthase, EC 2.6.99.2
   1-deoxy-D-xylulose5-phosphate + 3-Amino-2-oxopropyl phosphate → 2 H2O + Phosphate + H+ + Pyridoxine phosphate  (cytosol)
   Genes: LIDFCI_14335

2. Pyridoxine 5-phosphate:oxygen oxidoreductase (deaminating), EC 1.4.3.5
   O2 + Pyridoxine phosphate → Pyridoxal phosphate + H2O2  (cytosol)
   Genes: LIDFCI_10505 or LIDFCI_11595

3. NAD-dependent threonine 4-phosphate dehydrogenase, EC 1.1.1.262
   NAD + 4-(Phosphonooxy)-threonine ⇌ NADH + H+ + 2-Amino-3-oxo-4-phosphonooxybutyrate  (cytosol)
   Genes: LIDFCI_01775

4. 4-phospho-D-erythronate:NAD+ 2-oxidoreductase, EC 1.1.1.290
   NAD + 4-Phosphoerythronate ⇌ NADH + H+ + 2-Oxo-3-hydroxy-4-phosphobutanoate  (cytosol)
   Genes: LIDFCI_17300

5. O-Phospho-4-hydroxy-L-threonine:2-oxoglutarate aminotransferase, EC 2.6.1.52
   2-Oxoglutarate + 4-(Phosphonooxy)-threonine ⇌ L-Glutamate + 2-Oxo-3-hydroxy-4-phosphobutanoate  (cytosol)
   Genes: LIDFCI_06545

6. ATP:pyridoxal 5'-phosphotransferase, EC 2.7.1.35
   ATP + Pyridoxal → ADP + Pyridoxal phosphate + H+  (cytosol)
   Genes: LIDFCI_02055

7. O-Phospho-4-hydroxy-L-threonine phospho-lyase (adding water), EC 4.2.3.1
   H2O + 4-(Phosphonooxy)-threonine → Phosphate + 4-Hydroxy-L-threonine  (cytosol)
   Genes: LIDFCI_22025

8. ATP:pyridoxine 5'-phosphotransferase, EC 2.7.1.-, 2.7.1.35
   ATP + Pyridoxol → ADP + H+ + Pyridoxine phosphate  (cytosol)
   Genes: LIDFCI_02055

9. ATP:pyridoxal 5'-phosphotransferase, EC 2.7.1.35
   ATP + PM → ADP + H+ + Pyridoxamine phosphate  (cytosol)
   Genes: LIDFCI_02055

10. Pyridoxamine-5'-phosphate:oxygen oxidoreductase (deaminating), EC 1.4.3.5
   H2O + O2 + Pyridoxamine phosphate → NH3 + Pyridoxal phosphate + H2O2  (cytosol)
   Genes: LIDFCI_10505 or LIDFCI_11595